Path2Models BMID000000141224: Phenylpropanoid biosynthesis
Organism: Sinorhizobium medicae (strain WSM419)
5 reactions and 2 genes.
The model assigns no subsystems; reactions are grouped by the KEGG pathway of their KEGG reaction, so a group may be only a fragment of its pathway. Arrows are two-way because the pipeline did not curate directions.

1. Donor:hydrogen-peroxide oxidoreductase (MNXR15520_i), EC 1.11.1.21, 1.11.1.7
   4-hydroxycinnamyl alcohol <-> p-hydroxyphenyl lignin  (intracellular)
   Genes: Smed_5331

2. Donor:hydrogen-peroxide oxidoreductase (MNXR15083_i), EC 1.11.1.21, 1.11.1.7
   coniferol <-> guaiacyl lignin  (intracellular)
   Genes: Smed_5331

3. Donor:hydrogen-peroxide oxidoreductase (MNXR35951_i), EC 1.11.1.21, 1.11.1.7
   sinapyl alcohol <-> syringal lignin  (intracellular)
   Genes: Smed_5331

4. beta-D-Glucosyl-2-coumarinate glucohydrolase (MNXR942_i), EC 3.2.1.21
   H2O + cis-beta-D-glucosyl-2-hydroxycinnamate <-> cis-2-coumarate + D-glucopyranose  (intracellular)
   Genes: Smed_2786

5. R04999 (MNXR15869_i)
   H2O + coumarin <-> H(+) + cis-2-coumarate  (intracellular)

Genes: Smed_5331, Smed_2786